Purine metabolism in Latilactobacillus curvatus JCM 1096 = DSM 20019
Subsystem of Lactobacillus curvatus JCM 1096 = DSM 20019 (Tjmoutinho/Lactobacillus), a genome-scale metabolic model of Latilactobacillus curvatus JCM 1096 = DSM 20019. It holds 40 reactions and 36 genes.
The model file names no subsystems; reactions are grouped by the subsystem or pathway that their identifiers have in BiGG, VMH, KEGG or MetaCyc, so a group may be only a fragment of its pathway.

- H2O + ATP → ADP + Phosphate + H+ in the cytosol. ATP phosphohydrolase (protein-secreting) (EC 3.6.1.15, 3.6.1.3, 3.6.1.5), encoded by 1293592_._5_._peg_._393 or 1293592_._5_._peg_._672.
- H2O + Guanosine 3',5'-bis(diphosphate) → PPi + GDP in the cytosol. guanosine-3',5'-bis(diphosphate) 3'-diphosphohydrolase (EC 3.1.7.2), encoded by 1293592_._5_._peg_._1364.
- ATP + AMP + H+ ⇌ 2 ADP in the cytosol. ATP:AMP phosphotransferase (EC 2.7.4.3), encoded by 1293592_._5_._peg_._1933.
- GTP + trdrd → H2O + dGTP + trdox in the cytosol. 2'-Deoxyguanosine 5'-triphosphate:oxydized-thioredoxin 2'-oxidoreductase (EC 1.17.4.2), encoded by 1293592_._5_._peg_._1512.
- ATP + Deoxyguanosine ⇌ ADP + H+ + dGMP in the cytosol. ATP:deoxyguanosine 5'-phosphotransferase (EC 2.7.1.113), encoded by (1293592_._5_._peg_._694 and 1293592_._5_._peg_._694) or 1293592_._5_._peg_._694.
- ATP + H+ + dGMP ⇌ ADP + dGDP in the cytosol. ATP:(d)GMP phosphotransferase (EC 2.7.4.12, 2.7.4.8), encoded by 1293592_._5_._peg_._641 or 1293592_._5_._peg_._641.
- H2O + Adenosine ⇌ D-Ribose + Adenine in the cytosol. Adenosine ribohydrolase (EC 3.2.2.1, 3.2.2.7, 3.2.2.8), encoded by 1293592_._5_._peg_._1900 or 1293592_._5_._peg_._581.
- H2O + Xanthosine ⇌ D-Ribose + XAN in the cytosol. Xanthosine ribohydrolase (EC 3.2.2.1, 3.2.2.8), encoded by 1293592_._5_._peg_._1900 or 1293592_._5_._peg_._581.
- H2O + Inosine ⇌ D-Ribose + HYXN in the cytosol. Inosine ribohydrolase (EC 3.2.2.1, 3.2.2.2, 3.2.2.8), encoded by 1293592_._5_._peg_._1900 or 1293592_._5_._peg_._581.
- H2O + Guanosine ⇌ D-Ribose + Guanine in the cytosol. Guanosine ribohydrolase (EC 3.2.2.1, 3.2.2.8), encoded by 1293592_._5_._peg_._1900 or 1293592_._5_._peg_._581.
- PRPP + Guanine → PPi + H+ + GMP in the cytosol. GMP:diphosphate 5-phospho-alpha-D-ribosyltransferase (EC 2.4.2.22, 2.4.2.7, 2.4.2.8), encoded by 1293592_._5_._peg_._1485.
- NADPH + 2 H+ + GMP → NADP + NH3 + IMP in the cytosol. inosine-5'-phosphate:NADP+ oxidoreductase (aminating) (EC 1.6.6.8, 1.7.1.7), encoded by 1293592_._5_._peg_._1655.
- GTP + L-Aspartate + IMP → Phosphate + GDP + 2 H+ + Adenylosuccinate in the cytosol. IMP:L-aspartate ligase (GDP-forming) (EC 6.3.4.4), encoded by 1293592_._5_._peg_._1032.
- Adenylosuccinate ⇌ AMP + Fumarate in the cytosol. N6-(1,2-dicarboxyethyl)AMP AMP-lyase (fumarate-forming) (EC 4.3.2.2), encoded by (1293592_._5_._peg_._137 or 1293592_._5_._peg_._612 or 1293592_._5_._peg_._723) or (1293592_._5_._peg_._137 or 1293592_._5_._peg_._612 or 1293592_._5_._peg_._723).
- SAICAR ⇌ H+ + Fumarate + AICAR in the cytosol. 1-(5'-Phosphoribosyl)-5-amino-4-(N-succinocarboxamide)-imidazole AMP-lyase (EC 4.3.2.2), encoded by (1293592_._5_._peg_._137 or 1293592_._5_._peg_._612 or 1293592_._5_._peg_._723) or (1293592_._5_._peg_._137 or 1293592_._5_._peg_._612 or 1293592_._5_._peg_._723).
- 10-Formyltetrahydrofolate + AICAR ⇌ Tetrahydrofolate + FAICAR in the cytosol. 10-Formyltetrahydrofolate:5'-phosphoribosyl-5-amino-4-imidazolecarboxamide formyltransferase (EC 2.1.2.3), encoded by 1293592_._5_._peg_._620 and 1293592_._5_._peg_._620.
- 10-Formyltetrahydrofolate + GAR ⇌ H+ + Tetrahydrofolate + N-Formyl-GAR in the cytosol. 10-Formyltetrahydrofolate:5'-phosphoribosylglycinamide formyltransferase (EC 2.1.2.2), encoded by 1293592_._5_._peg_._619 or 1293592_._5_._peg_._619.
- H2O + ATP + L-Glutamine + N-Formyl-GAR → ADP + Phosphate + L-Glutamate + H+ + 5'-Phosphoribosylformylglycinamidine in the cytosol. 5'-Phosphoribosylformylglycinamide:L-glutamine amido-ligase (ADP-forming) (EC 6.3.5.3), encoded by 1293592_._5_._peg_._615 and 1293592_._5_._peg_._616.
- ATP + 5'-Phosphoribosylformylglycinamidine ⇌ ADP + Phosphate + H+ + AIR in the cytosol. 2-(Formamido)-N1-(5-phosphoribosyl)acetamidine cyclo-ligase (ADP-forming) (EC 6.3.3.1), encoded by 1293592_._5_._peg_._618 or 1293592_._5_._peg_._618.
- H2O + IMP ⇌ FAICAR in the cytosol. IMP 1,2-hydrolase (decyclizing) (EC 2.1.2.3, 3.5.4.10), encoded by 1293592_._5_._peg_._620 and 1293592_._5_._peg_._620.
- H2O + NAD + IMP ⇌ NADH + H+ + XMP in the cytosol. IMP:NAD+ oxidoreductase (EC 1.1.1.205), encoded by 1293592_._5_._peg_._725.
- ATP + H+ + GMP ⇌ ADP + GDP in the cytosol. ATP:GMP phosphotransferase (EC 2.7.4.8), encoded by 1293592_._5_._peg_._641 or 1293592_._5_._peg_._641.
- H2O + H+ + Guanine ⇌ NH3 + XAN in the cytosol. Guanine aminohydrolase (EC 3.5.4.3), encoded by 1293592_._5_._peg_._1424 or 1293592_._5_._peg_._1425.
- PRPP + XAN → PPi + H+ + XMP in the cytosol. XMP:pyrophosphate phosphoribosyltransferase (EC 2.4.2.22, 2.4.2.8), encoded by 1293592_._5_._peg_._1485 or 1293592_._5_._peg_._126.
- PRPP + HYXN → PPi + H+ + IMP in the cytosol. IMP:diphosphate phospho-D-ribosyltransferase (EC 2.4.2.8), encoded by 1293592_._5_._peg_._1485.
- H2O + H+ + Adenine ⇌ NH3 + HYXN in the cytosol. Adenine aminohydrolase (EC 3.5.4.2), encoded by 1293592_._5_._peg_._1018.
- PRPP + Adenine → PPi + AMP + H+ in the cytosol. AMP:diphosphate phospho-D-ribosyltransferase (EC 2.4.2.7, 2.4.2.8), encoded by 1293592_._5_._peg_._1584.
- H2O + L-Glutamine + PRPP → PPi + L-Glutamate + H+ + 5-Phosphoribosylamine in the cytosol. 5-phosphoribosylamine:diphosphate phospho-alpha-D-ribosyltransferase (glutamate-amidating) (EC 2.4.2.14), encoded by 1293592_._5_._peg_._617.
- ATP + Glycine + 5-Phosphoribosylamine → ADP + Phosphate + H+ + GAR in the cytosol. 5-Phospho-D-ribosylamine:glycine ligase (ADP-forming) (EC 6.3.4.13), encoded by 1293592_._5_._peg_._621.
- ATP + L-Aspartate + 5'-Phosphoribosyl-4-carboxy-5-aminoimidazole → ADP + Phosphate + H+ + SAICAR in the cytosol. 1-(5-Phosphoribosyl)-5-amino-4-carboxyimidazole:L-aspartate ligase (ADP-forming) (EC 6.3.2.6), encoded by 1293592_._5_._peg_._613 or 1293592_._5_._peg_._618.
- H2O + ADPribose → AMP + 2 H+ + ribose-5-phosphate in the cytosol. ADPribose ribophosphohydrolase (EC 3.6.1.-, 3.6.1.13, 3.6.1.21), encoded by 1293592_._5_._peg_._1953.
- ATP + Deoxyadenosine ⇌ ADP + H+ + dAMP in the cytosol. ATP:deoxyadenosine 5'-phosphotransferase (EC 2.7.1.76), encoded by 1293592_._5_._peg_._694 and 1293592_._5_._peg_._694.
- ATP + H+ + dAMP ⇌ ADP + dADP in the cytosol. ATP:dAMP phosphotransferase (EC 2.7.4.11, 2.7.4.3), encoded by 1293592_._5_._peg_._1933.
- ADP + trdrd → H2O + dADP + trdox in the cytosol. 2'-Deoxyadenosine 5'-diphosphate:oxidized-thioredoxin 2'-oxidoreductase (EC 1.17.4.1), encoded by 1293592_._5_._peg_._1040 and 1293592_._5_._peg_._1940 and 1293592_._5_._peg_._199.
- ATP + GTP ⇌ AMP + 2 H+ + Guanosine 5'-triphosphate,3'-diphosphate in the cytosol. ATP:GTP 3'-diphosphotransferase (EC 2.7.6.5), encoded by 1293592_._5_._peg_._1364 or 1293592_._5_._peg_._1495.
- ATP + Adenosine ⇌ ADP + AMP + H+ in the cytosol. ATP:adenosine 5'-phosphotransferase (EC 2.7.1.20, 2.7.1.74), encoded by 1293592_._5_._peg_._1778.
- GDP + trdrd → H2O + dGDP + trdox in the cytosol. 2'-Deoxyguanosine 5'-diphosphate:oxidized-thioredoxin 2'-oxidoreductase (EC 1.17.4.1), encoded by 1293592_._5_._peg_._1040 and 1293592_._5_._peg_._1940 and 1293592_._5_._peg_._199.
- H2O + 5-Hydroxyisourate → H+ + 5-Hydroxy-2-oxo-4-ureido-2,5-dihydro-1H-imidazole-5-carboxylate in the cytosol. 5-Hydroxyisourate amidohydrolase (EC 3.5.2.17), encoded by 1293592_._5_._peg_._929.
- 5-Hydroxy-2-oxo-4-ureido-2,5-dihydro-1H-imidazole-5-carboxylate → CO2 + (R)-Allantoin in the cytosol. rxn04457, no gene assigned.
- ATP + trdrd → H2O + dATP + trdox in the cytosol. 2'-Deoxyadenosine 5'-triphosphate:oxydized-thioredoxin 2'-oxidoreductase (EC 1.17.4.2), encoded by 1293592_._5_._peg_._1512.

Genes: 1293592_._5_._peg_._1485, 1293592_._5_._peg_._393, 1293592_._5_._peg_._672, 1293592_._5_._peg_._137, 1293592_._5_._peg_._612, 1293592_._5_._peg_._723, 1293592_._5_._peg_._1364, 1293592_._5_._peg_._1655, 1293592_._5_._peg_._1933, 1293592_._5_._peg_._1018, 1293592_._5_._peg_._1512, 1293592_._5_._peg_._694, 1293592_._5_._peg_._1900, 1293592_._5_._peg_._581, 1293592_._5_._peg_._1584, 1293592_._5_._peg_._617, 1293592_._5_._peg_._1032, 1293592_._5_._peg_._641, 1293592_._5_._peg_._613, 1293592_._5_._peg_._618, 1293592_._5_._peg_._126, 1293592_._5_._peg_._620, 1293592_._5_._peg_._1953, 1293592_._5_._peg_._621, 1293592_._5_._peg_._1040, 1293592_._5_._peg_._1940, 1293592_._5_._peg_._199, 1293592_._5_._peg_._1495, 1293592_._5_._peg_._725, 1293592_._5_._peg_._615, 1293592_._5_._peg_._616, 1293592_._5_._peg_._1778, 1293592_._5_._peg_._929, 1293592_._5_._peg_._1424, 1293592_._5_._peg_._1425, 1293592_._5_._peg_._619